# Metabolic pathways - Mixta calida (part 6 of 9)
KEGG pathway pcd01100
Organism: Mixta calida (Prokaryotes > Bacteria > Enterobacteria > Mixta)
Genes are placed on KEGG's reference pathway by orthology. The organism may not use every step.

Further reactions:
  Cob(II)yrinate a,c diamide <=> Adenosyl cobyrinate a,c diamide. 2 ATP + 2 Cob(II)yrinate a,c diamide + [Reduced NADPH---hemoprotein reductase] <=> 2 Triphosphate + 2 Adenosyl cobyrinate a,c diamide + [Oxidized NADPH---hemoprotein reductase] (R12184, EC 2.5.1.17). Catalysed by cob(I)alamin adenosyltransferase: cobO (C2E16_11150).
  trans-Cinnamate <=> cis-3-(3-Carboxyethenyl)-3,5-cyclohexadiene-1,2-diol. trans-Cinnamate + Oxygen + NADH + H+ <=> cis-3-(3-Carboxyethenyl)-3,5-cyclohexadiene-1,2-diol + NAD+ (R06783, EC 1.14.12.19). Catalysed by 3-phenylpropionate/trans-cinnamate dioxygenase ferredoxin reductase component: C2E16_17305.
  5-Carboxy-2-pentenoyl-CoA <=> (3S)-3-Hydroxyadipyl-CoA. 5-Carboxy-2-pentenoyl-CoA + H2O <=> (3S)-3-Hydroxyadipyl-CoA (R06942, EC 4.2.1.17). Catalysed by 3-hydroxyacyl-CoA dehydrogenase / enoyl-CoA hydratase / 3-hydroxybutyryl-CoA epimerase: fadJ; 3-hydroxyacyl-CoA dehydrogenase / enoyl-CoA hydratase / 3-hydroxybutyryl-CoA epimerase / enoyl-CoA isomerase: C2E16_19480.
  (3S)-3-Hydroxyadipyl-CoA <=> 3-Oxoadipyl-CoA. (3S)-3-Hydroxyadipyl-CoA + NAD+ <=> 3-Oxoadipyl-CoA + NADH + H+ (R06941, EC 1.1.1.35). Catalysed by 3-hydroxyacyl-CoA dehydrogenase / enoyl-CoA hydratase / 3-hydroxybutyryl-CoA epimerase: fadJ; 3-hydroxyacyl-CoA dehydrogenase / enoyl-CoA hydratase / 3-hydroxybutyryl-CoA epimerase / enoyl-CoA isomerase: C2E16_19480.
  3-Oxoadipyl-CoA <=> Succinyl-CoA. Succinyl-CoA + Acetyl-CoA <=> CoA + 3-Oxoadipyl-CoA (R00829, EC 2.3.1.16). Catalysed by acetyl-CoA acyltransferase: C2E16_19485.
  Coproporphyrin III <=> Fe-coproporphyrin III. Fe-coproporphyrin III + 2 H+ <=> Coproporphyrin III + Fe2+ (R11329, EC 4.99.1.9). Catalysed by protoporphyrin/coproporphyrin ferrochelatase: C2E16_05910.
  (Z)-But-2-ene-1,2,3-tricarboxylate <=> (2S,3R)-3-Hydroxybutane-1,2,3-tricarboxylate. (2S,3R)-3-Hydroxybutane-1,2,3-tricarboxylate <=> (Z)-But-2-ene-1,2,3-tricarboxylate + H2O (R04425, EC 4.2.1.99). Catalysed by aconitate hydratase 2 / 2-methylisocitrate dehydratase: acnB; aconitate hydratase A / 2-methylisocitrate dehydratase: acnA.
  L-Leucine <=> 4-Methyl-2-oxopentanoate. L-Leucine + 2-Oxoglutarate <=> 4-Methyl-2-oxopentanoate + L-Glutamate (R01090, EC 2.6.1.42). Catalysed by branched-chain amino acid aminotransferase: C2E16_19845.
  D-Fructose 6-phosphate <=> D-Mannose 6-phosphate. D-Mannose 6-phosphate <=> D-Fructose 6-phosphate (R00772, EC 5.3.1.8). Catalysed by mannose-6-phosphate isomerase: C2E16_10180, C2E16_13255.
  Oxaloacetate <=> L-Aspartate. L-Aspartate + 2-Oxoglutarate <=> Oxaloacetate + L-Glutamate (R00355, EC 2.6.1.1). Catalysed by aspartate aminotransferase: C2E16_07625.
  Pyruvate <=> L-Alanine. L-Alanine + 2-Oxoglutarate <=> Pyruvate + L-Glutamate (R00258, EC 2.6.1.2). Catalysed by alanine-synthesizing transaminase: C2E16_14535.
  N-Acetyl-L-citrulline <=> L-Citrulline. N-Acetyl-L-citrulline + H2O <=> Acetate + L-Citrulline (R09107, EC 3.5.1.16). Catalysed by acetylornithine deacetylase: C2E16_19980.
  Anthraniloyl-CoA <=> 2-Methylquinolin-4-ol. Anthraniloyl-CoA + 2 Malonyl-CoA <=> 2-Methylquinolin-4-ol + 3 CO2 + 3 CoA (R12049, EC 2.3.1.-). Catalysed by acyl carrier protein: C2E16_07955, C2E16_08310.
  Indoleglycerol phosphate <=> Indole. Indoleglycerol phosphate <=> Indole + D-Glyceraldehyde 3-phosphate (R02340, EC 4.2.1.20). Catalysed by tryptophan synthase alpha chain: C2E16_11195; tryptophan synthase beta chain: trpB.
  Acetate <=> Acetyl-CoA. ATP + Acetate + CoA <=> AMP + Diphosphate + Acetyl-CoA (R00235, EC 6.2.1.1). Catalysed by acetyl-CoA synthetase: acs (C2E16_18915).
  5,10-Methylenetetrahydrofolate <=> 5-Methyltetrahydrofolate. 5-Methyltetrahydrofolate + NAD+ <=> 5,10-Methylenetetrahydrofolate + NADH + H+ (R07168, EC 1.5.1.54). Catalysed by methylenetetrahydrofolate reductase (NADH): metF (C2E16_19995).
  L-Lysine <=> Cadaverine. L-Lysine <=> Cadaverine + CO2 (R00462, EC 4.1.1.18). Catalysed by lysine decarboxylase: C2E16_04750.
  Thiamin monophosphate <=> Thiamine. Thiamin monophosphate + H2O <=> Thiamine + Orthophosphate (R02135, EC 3.1.3.1, 3.1.3.100). Catalysed by alkaline phosphatase: C2E16_12710; ribosome biogenesis GTPase / thiamine phosphate phosphatase: C2E16_18555.
  L-Threonine <=> 2-Oxobutanoate. L-Threonine <=> 2-Oxobutanoate + Ammonia (R00996, EC 4.3.1.19). Catalysed by threonine dehydratase: ilvA (C2E16_19835).
  (Gal)1 (GlcNAc)2 (S)1 <=> (Gal)1 (GlcNAc)1 (S)1. G13074 + H2O <=> G01391 + N-Acetyl-D-glucosamine (R07809, EC 3.2.1.52). Catalysed by hexosaminidase: C2E16_02925.
  (Gal)1 (GlcNAc)2 (S)2 <=> (Gal)1 (GlcNAc)1 (S)1. G13073 + H2O <=> G01391 + N-Acetyl-D-glucosamine 6-sulfate (R07810, EC 3.2.1.52). Catalysed by hexosaminidase: C2E16_02925.
  7,8-Dihydroneopterin 3'-triphosphate <=> 6-Pyruvoyltetrahydropterin. 7,8-Dihydroneopterin 3'-triphosphate <=> 6-Pyruvoyltetrahydropterin + Triphosphate (R04286, EC 4.2.3.12). Catalysed by 6-pyruvoyltetrahydropterin/6-carboxytetrahydropterin synthase: queD.
  Ammonia <=> L-Glutamine. ATP + L-Glutamate + Ammonia <=> ADP + Orthophosphate + L-Glutamine (R00253, EC 6.3.1.2). Catalysed by glutamine synthetase: glnA (C2E16_20420).
  (2R)-3-Sulfolactate <=> 3-Sulfopyruvate. (2R)-3-Sulfolactate + NAD+ <=> 3-Sulfopyruvate + NADH + H+ (R07136, EC 1.1.1.37). Catalysed by malate dehydrogenase: C2E16_02550.
  L-Aspartate 4-semialdehyde <=> L-2,4-Diaminobutanoate. L-Glutamate + L-Aspartate 4-semialdehyde <=> 2-Oxoglutarate + L-2,4-Diaminobutanoate (R06977, EC 2.6.1.76). Catalysed by diaminobutyrate-2-oxoglutarate transaminase: C2E16_19045.
  3-Oxopropanoate <=> Acetyl-CoA. 3-Oxopropanoate + CoA + NAD+ <=> Acetyl-CoA + CO2 + NADH + H+ (R00705, EC 1.2.1.18, 1.2.1.27). Catalysed by malonate-semialdehyde dehydrogenase (acetylating) / methylmalonate-semialdehyde dehydrogenase: mmsA (C2E16_01510).
  3-Oxopropanoate <=> Acetyl-CoA. 3-Oxopropanoate + CoA + NADP+ <=> Acetyl-CoA + CO2 + NADPH + H+ (R00706, EC 1.2.1.18). Catalysed by malonate-semialdehyde dehydrogenase (acetylating) / methylmalonate-semialdehyde dehydrogenase: mmsA.
  O-Phospho-L-homoserine <=> L-Threonine. O-Phospho-L-homoserine + H2O <=> L-Threonine + Orthophosphate (R01466, EC 4.2.3.1). Catalysed by threonine synthase: C2E16_03935.
  Reduced FMN <=> FMN. Reduced FMN + NAD+ <=> FMN + NADH + H+ (R05705, EC 1.5.1.39, 1.5.1.41). Catalysed by NAD(P)H-flavin reductase: C2E16_19490; FMN reductase [NAD(P)H]: C2E16_10390.
  Ascorbate <=> L-Ascorbate 6-phosphate. Protein N(pi)-phospho-L-histidine + Ascorbate <=> Protein histidine + L-Ascorbate 6-phosphate (R07671, EC 2.7.1.194). Catalysed by ascorbate PTS system EIIA or EIIAB component: C2E16_14600; ascorbate PTS system EIIB component: C2E16_14595; ascorbate PTS system EIIC component: C2E16_14590.
  L-Ribulose 5-phosphate <=> D-Xylulose 5-phosphate (R05850, EC 5.1.3.4). Catalysed by L-ribulose-5-phosphate 4-epimerase: araD (C2E16_11075).
  1-Dephospho-KDO2-lipid A <=> 1-PEtN-KDO2-lipid A. Phosphatidylethanolamine + 1-Dephospho-KDO2-lipid A <=> Diacylglycerol + 1-PEtN-KDO2-lipid A (R12202, EC 2.7.8.43). Catalysed by lipid A ethanolaminephosphotransferase: C2E16_09985.
  L-Serine <=> Pyruvate. L-Serine <=> Pyruvate + Ammonia (R00220, EC 4.3.1.17, 4.3.1.19). Catalysed by L-serine dehydratase: C2E16_11925; threonine dehydratase: ilvA.
  8-Amino-7-(carboxyamino)nonanoate <=> Dethiobiotin. 8-Amino-7-(carboxyamino)nonanoate + ATP <=> Dethiobiotin + ADP + Orthophosphate (R12934, EC 6.3.3.3). Catalysed by dethiobiotin synthetase: bioD, C2E16_10210.
  Decaprenol phosphate + UDP-N-acetyl-D-glucosamine <=> GlcNAc-pyrophosphoryldecaprenol. UDP-N-acetyl-D-glucosamine + Decaprenol phosphate <=> UMP + GlcNAc-pyrophosphoryldecaprenol (R12075, EC 2.7.8.35). Catalysed by UDP-GlcNAc:undecaprenyl-phosphate/decaprenyl-phosphate GlcNAc-1-phosphate transferase: C2E16_13665, C2E16_19790.
  S-Adenosyl-L-methionine <=> S-Adenosyl-L-homocysteine. S-Adenosyl-L-methionine + DNA cytosine <=> S-Adenosyl-L-homocysteine + 5-Methylcytosine in DNA (R04858, EC 2.1.1.37). Catalysed by DNA (cytosine-5)-methyltransferase 1: C2E16_11750, C2E16_12195, C2E16_13215.
  1D-myo-Inositol 3-phosphate <=> myo-Inositol. 1D-myo-Inositol 3-phosphate + H2O <=> myo-Inositol + Orthophosphate (R01187, EC 3.1.3.25). Catalysed by myo-inositol-1(or 4)-monophosphatase: C2E16_15710.
  (S)-Malate <=> Pyruvate + CO2. (S)-Malate + NADP+ <=> Pyruvate + CO2 + NADPH + H+ (R00216, EC 1.1.1.40). Catalysed by malate dehydrogenase (oxaloacetate-decarboxylating)(NADP+): C2E16_15205.
  sn-Glycerol 3-phosphate <=> 1-Acyl-sn-glycerol 3-phosphate. sn-Glycerol 3-phosphate + Acyl-CoA <=> 1-Acyl-sn-glycerol 3-phosphate + CoA (R00851, EC 2.3.1.15). Catalysed by glycerol-3-phosphate O-acyltransferase: C2E16_19165.
  1-Acyl-sn-glycerol 3-phosphate <=> Phosphatidate. Phosphatidate + CoA <=> 1-Acyl-sn-glycerol 3-phosphate + Acyl-CoA (R02241, EC 2.3.1.51). Catalysed by 1-acyl-sn-glycerol-3-phosphate acyltransferase: C2E16_17735.
  (S)-1-Pyrroline-5-carboxylate <=> L-Proline. L-Proline + NAD+ <=> (S)-1-Pyrroline-5-carboxylate + NADH + H+ (R01248, EC 1.5.1.2). Catalysed by pyrroline-5-carboxylate reductase: C2E16_05465.
  Canthaxanthin <=> Phoenicoxanthin. Canthaxanthin + 2 Reduced ferredoxin + H+ + Oxygen <=> Phoenicoxanthin + 2 Oxidized ferredoxin + H2O (R07568, EC 1.14.15.24). Catalysed by beta-carotene 3-hydroxylase: C2E16_03205.
  Phoenicoxanthin <=> Astaxanthin. Phoenicoxanthin + 2 Reduced ferredoxin + H+ + Oxygen <=> Astaxanthin + 2 Oxidized ferredoxin + H2O (R07572, EC 1.14.15.24). Catalysed by beta-carotene 3-hydroxylase: C2E16_03205.
  1,6-Anhydro-N-acetyl-beta-muramate <=> N-Acetylmuramic acid 6-phosphate. ATP + 1,6-Anhydro-N-acetyl-beta-muramate + H2O <=> ADP + N-Acetylmuramic acid 6-phosphate (R12755, EC 2.7.1.170). Catalysed by anhydro-N-acetylmuramic acid kinase: C2E16_10015.
  Prephenate <=> L-Arogenate. Oxaloacetate + L-Arogenate <=> L-Aspartate + Prephenate (R01731, EC 2.6.1.57). Catalysed by aromatic-amino-acid transaminase: C2E16_19090.
  L-Ornithine <=> D-Ornithine (R00672, EC 5.1.1.10). Catalysed by amino-acid racemase: C2E16_15745.
  L-Arogenate <=> L-Phenylalanine. L-Arogenate <=> L-Phenylalanine + H2O + CO2 (R00691, EC 4.2.1.51). Catalysed by chorismate mutase / prephenate dehydratase: pheA.
  N-Acetyl-D-glucosamine <=> N-Acetyl-D-glucosamine 6-phosphate. ATP + N-Acetyl-D-glucosamine <=> ADP + N-Acetyl-D-glucosamine 6-phosphate (R01201, EC 2.7.1.59). Catalysed by N-acetylglucosamine kinase: C2E16_08470.
  L-Ornithine <=> Putrescine. L-Ornithine <=> Putrescine + CO2 (R00670, EC 4.1.1.17). Catalysed by ornithine decarboxylase: C2E16_17495.
  Nitrate <=> Nitrite. Nitrate + Hydroquinone <=> Nitrite + Quinone + H2O (R09497, EC 1.7.5.1). Catalysed by nitrate reductase / nitrite oxidoreductase, alpha subunit: C2E16_15325; nitrate reductase / nitrite oxidoreductase, beta subunit: narH; nitrate reductase gamma subunit: narI.
  UDP-alpha-D-galactose <=> UDP-alpha-D-galactofuranose (R00505, EC 5.4.99.9). Catalysed by UDP-galactopyranose mutase: C2E16_05310.
  Hexadecanoic acid <=> Palmitoyl-CoA. ATP + Hexadecanoic acid + CoA <=> AMP + Palmitoyl-CoA + Diphosphate (R01280, EC 6.2.1.3). Catalysed by long-chain-fatty-acid---CoA ligase: C2E16_11530.
  Ubiquinone + NADH + H+ => Ubiquinol + NAD+. Ubiquinone + NADH + H+ + 4 H+ <=> Ubiquinol + NAD+ + 4 H+ (R11945, EC 7.1.1.2). Catalysed by NADH-quinone oxidoreductase subunit A: C2E16_14525; NADH-quinone oxidoreductase subunit B: C2E16_14520; NADH-quinone oxidoreductase subunit E: C2E16_14510; NADH-quinone oxidoreductase subunit F: C2E16_14505; NADH-quinone oxidoreductase subunit G: C2E16_14500; NADH-quinone oxidoreductase subunit H: C2E16_14495; NADH-quinone oxidoreductase subunit I: C2E16_14490; NADH-quinone oxidoreductase subunit J: C2E16_14485; NADH-quinone oxidoreductase subunit K: C2E16_14480; NADH-quinone oxidoreductase subunit L: C2E16_14475; NADH-quinone oxidoreductase subunit M: C2E16_14470; NADH-quinone oxidoreductase subunit N: C2E16_14465; NADH-quinone oxidoreductase subunit C/D: C2E16_14515.
  D-Ribose 5-phosphate <=> 5-Phospho-alpha-D-ribose 1-diphosphate. ATP + D-Ribose 5-phosphate <=> AMP + 5-Phospho-alpha-D-ribose 1-diphosphate (R01049, EC 2.7.6.1). Catalysed by ribose-phosphate pyrophosphokinase: C2E16_09445.
  2-Oxoadipate <=> Glutaryl-CoA. 2-Oxoadipate + CoA + NAD+ <=> Glutaryl-CoA + CO2 + NADH + H+ (R01933, EC 1.2.1.-). Catalysed by dihydrolipoyl dehydrogenase: lpdA; 2-oxoglutarate dehydrogenase E2 component (dihydrolipoamide succinyltransferase): C2E16_06540.
  Cadaverine <=> N-Hydroxycadaverine. Cadaverine + FADH2 + Oxygen <=> N-Hydroxycadaverine + FAD + H2O (R13598, EC 1.14.13.-). Catalysed by putrescine/cadaverine/1,3-diaminopropane N-hydroxylase: C2E16_12430.
  Malonyl-[acyl-carrier protein] + Hexadecanoyl-[acp] <=> 3-Oxostearoyl-[acp]. Hexadecanoyl-[acp] + Malonyl-[acyl-carrier protein] <=> 3-Oxostearoyl-[acp] + Acyl-carrier protein + CO2 (R07762, EC 2.3.1.179, 2.3.1.41). Catalysed by 3-oxoacyl-[acyl-carrier-protein] synthase I: C2E16_14750; 3-oxoacyl-[acyl-carrier-protein] synthase II: fabF.
  3-Oxostearoyl-[acp] <=> (3R)-3-Hydroxyoctadecanoyl-[acyl-carrier protein]. 3-Oxostearoyl-[acp] + NADPH + H+ <=> (3R)-3-Hydroxyoctadecanoyl-[acyl-carrier protein] + NADP+ (R07763, EC 1.1.1.100). Catalysed by 3-oxoacyl-[acyl-carrier protein] reductase: C2E16_04410, C2E16_07945, C2E16_08305.
  (3R)-3-Hydroxyoctadecanoyl-[acyl-carrier protein] <=> (2E)-Octadecenoyl-[acp]. (3R)-3-Hydroxyoctadecanoyl-[acyl-carrier protein] <=> (2E)-Octadecenoyl-[acp] + H2O (R07764, EC 2.3.1.-, 4.2.1.-). Catalysed by 3-hydroxyacyl-[acyl-carrier-protein] dehydratase: fabZ.
  (2E)-Octadecenoyl-[acp] <=> Octadecanoyl-[acyl-carrier protein]. (2E)-Octadecenoyl-[acp] + NADH + H+ <=> Octadecanoyl-[acyl-carrier protein] + NAD+ (R07765, EC 1.3.1.9). Catalysed by enoyl-[acyl-carrier protein] reductase I: C2E16_10980.
  Retinol <=> Retinal. Retinol + NAD+ <=> Retinal + NADH + H+ (R02124, EC 1.1.1.1). Catalysed by S-(hydroxymethyl)glutathione dehydrogenase / alcohol dehydrogenase: C2E16_14030; alcohol dehydrogenase, propanol-preferring: C2E16_01265.
  Links beta-Carotene and Zeaxanthin. beta-Carotene + 4 Reduced ferredoxin + 2 H+ + 2 Oxygen <=> Zeaxanthin + 4 Oxidized ferredoxin + 2 H2O (R09747, EC 1.14.15.24). Catalysed by beta-carotene 3-hydroxylase: C2E16_03205.
  CoA <=> Acyl-carrier protein. CoA + Apo-[acyl-carrier protein] <=> Adenosine 3',5'-bisphosphate + Acyl-carrier protein (R01625, EC 2.7.8.7). Catalysed by holo-[acyl-carrier protein] synthase: acpS (C2E16_07940), acpS (C2E16_15800).
  Acyl-carrier protein <=> Pantetheine 4'-phosphate. Acyl-carrier protein + H2O <=> Pantetheine 4'-phosphate + Apo-[acyl-carrier protein] (R01623, EC 3.1.4.14). Catalysed by acyl carrier protein phosphodiesterase: C2E16_05575.
  Pantetheine 4'-phosphate <=> Dephospho-CoA. Dephospho-CoA + H2O <=> Pantetheine 4'-phosphate + AMP (R03036, EC 3.6.1.9). Catalysed by nucleoside triphosphate diphosphatase: C2E16_16710.
  (S)-3-Hydroxybutanoyl-CoA <=> (R)-3-Hydroxybutanoyl-CoA (R03276, EC 5.1.2.3). Catalysed by 3-hydroxyacyl-CoA dehydrogenase / enoyl-CoA hydratase / 3-hydroxybutyryl-CoA epimerase: fadJ; 3-hydroxyacyl-CoA dehydrogenase / enoyl-CoA hydratase / 3-hydroxybutyryl-CoA epimerase / enoyl-CoA isomerase: C2E16_19480.
  3-Oxopropanoate <=> beta-Alanine. beta-Alanine + 2-Oxoglutarate <=> 3-Oxopropanoate + L-Glutamate (R00908, EC 2.6.1.19). Catalysed by 4-aminobutyrate aminotransferase / (S)-3-amino-2-methylpropionate transaminase / 5-aminovalerate transaminase: gabT.
  Propanoyl-CoA <=> Propanoyl phosphate. Propanoyl-CoA + Orthophosphate <=> Propanoyl phosphate + CoA (R00921, EC 2.3.1.8). Catalysed by phosphate acetyltransferase: C2E16_14570.
  Propanoyl-CoA <=> 2-Methylacetoacetyl-CoA. Propanoyl-CoA + Acetyl-CoA <=> CoA + 2-Methylacetoacetyl-CoA (R00927, EC 2.3.1.16). Catalysed by acetyl-CoA acyltransferase: C2E16_19485.
  2,5-Dichloro-4-oxohex-2-enedioate <=> 2,5-Dichloro-carboxymethylenebut-2-en-4-olide. 2,5-Dichloro-carboxymethylenebut-2-en-4-olide + H2O <=> 2,5-Dichloro-4-oxohex-2-enedioate (R06835, EC 3.1.1.45). Catalysed by carboxymethylenebutenolidase: C2E16_18780, C2E16_19550.
  Fumarate <=> L-Aspartate. L-Aspartate <=> Fumarate + Ammonia (R00490, EC 4.3.1.1). Catalysed by aspartate ammonia-lyase: aspA (C2E16_18670).
  L-Glutamate <=> L-Glutamine. L-Glutamine + H2O <=> L-Glutamate + Ammonia (R00256, EC 3.5.1.2, 6.3.5.5). Catalysed by glutaminase: C2E16_10295; carbamoyl-phosphate synthase large subunit: carB; carbamoyl-phosphate synthase small subunit: C2E16_04030.
  2-Oxoglutaramate <=> 2-Oxoglutarate. 2-Oxoglutaramate + H2O <=> 2-Oxoglutarate + Ammonia (R00269, EC 3.5.1.3). Catalysed by omega-amidase: C2E16_04980.
  L-Glutamate <=> D-Glutamate (R00260, EC 5.1.1.3). Catalysed by glutamate racemase: C2E16_19920.
  2-Oxoglutarate <=> L-Glutamate. 2 L-Glutamate + NADP+ <=> L-Glutamine + 2-Oxoglutarate + NADPH + H+ (R00114, EC 1.4.1.13). Catalysed by glutamate synthase (NADPH) large chain: C2E16_02605; glutamate synthase (NADPH) small chain: C2E16_02600.
  L-Glutamate <=> (S)-1-Pyrroline-5-carboxylate. (S)-1-Pyrroline-5-carboxylate + NAD+ + 2 H2O <=> L-Glutamate + NADH + H+ (R00707, EC 1.2.1.88). Catalysed by RHH-type transcriptional regulator, proline utilization regulon repressor / proline dehydrogenase / delta 1-pyrroline-5-carboxylate dehydrogenase: putA.
  2-Oxoglutarate <=> L-Glutamate. L-Glutamate + NAD+ + H2O <=> 2-Oxoglutarate + Ammonia + NADH + H+ (R00243, EC 1.4.1.3). Catalysed by glutamate dehydrogenase (NAD(P)+): C2E16_08990.
  2-Hydroxy-3-oxopropanoate <=> 2-Dehydro-3-deoxy-D-glucarate. 2-Hydroxy-3-oxopropanoate + Pyruvate <=> 2-Dehydro-3-deoxy-D-glucarate (R03277, EC 4.1.2.20). Catalysed by 2-dehydro-3-deoxyglucarate aldolase: C2E16_16740.
  Glyoxylate <=> Glycolate. Glycolate + NADP+ <=> Glyoxylate + NADPH + H+ (R00465, EC 1.1.1.79). Catalysed by glyoxylate/hydroxypyruvate/2-ketogluconate reductase: C2E16_00405; glyoxylate/hydroxypyruvate reductase: C2E16_09160.
  (4R)-4-Hydroxy-2-oxoglutarate <=> L-erythro-4-Hydroxyglutamate. L-erythro-4-Hydroxyglutamate + 2-Oxoglutarate <=> (4R)-4-Hydroxy-2-oxoglutarate + L-Glutamate (R05052, EC 2.6.1.1). Catalysed by aspartate aminotransferase: C2E16_07625.
  L-erythro-4-Hydroxyglutamate <=> L-1-Pyrroline-3-hydroxy-5-carboxylate. L-1-Pyrroline-3-hydroxy-5-carboxylate + NAD+ + 2 H2O <=> L-erythro-4-Hydroxyglutamate + NADH + H+ (R04444, EC 1.2.1.88). Catalysed by RHH-type transcriptional regulator, proline utilization regulon repressor / proline dehydrogenase / delta 1-pyrroline-5-carboxylate dehydrogenase: putA.
  L-erythro-4-Hydroxyglutamate <=> L-1-Pyrroline-3-hydroxy-5-carboxylate. L-1-Pyrroline-3-hydroxy-5-carboxylate + NADP+ + 2 H2O <=> L-erythro-4-Hydroxyglutamate + NADPH + H+ (R04445, EC 1.2.1.88). Catalysed by RHH-type transcriptional regulator, proline utilization regulon repressor / proline dehydrogenase / delta 1-pyrroline-5-carboxylate dehydrogenase: putA.
  L-erythro-4-Hydroxyglutamate <=> L-4-Hydroxyglutamate semialdehyde. L-erythro-4-Hydroxyglutamate + NADH + H+ <=> L-4-Hydroxyglutamate semialdehyde + NAD+ + H2O (R05051, EC 1.2.1.88). Catalysed by RHH-type transcriptional regulator, proline utilization regulon repressor / proline dehydrogenase / delta 1-pyrroline-5-carboxylate dehydrogenase: putA.
  Glycolaldehyde <=> Glycolate. Glycolaldehyde + NAD+ + H2O <=> Glycolate + NADH + H+ (R01333, EC 1.2.1.21). Catalysed by lactaldehyde dehydrogenase / glycolaldehyde dehydrogenase: C2E16_10655.
  Pyridoxine <=> Pyridoxine phosphate. ATP + Pyridoxine <=> ADP + Pyridoxine phosphate (R01909, EC 2.7.1.35). Catalysed by pyridoxine kinase: C2E16_10035.
  Pyridoxine <=> Pyridoxine phosphate. Pyridoxine + Orthophosphate <=> Pyridoxine phosphate + H2O (R01911, EC 3.1.3.74). Catalysed by sugar-phosphatase / pyridoxal phosphatase: C2E16_19585.
  Glycine <=> L-2-Amino-3-oxobutanoic acid. Acetyl-CoA + Glycine <=> CoA + L-2-Amino-3-oxobutanoic acid (R00371, EC 2.3.1.29). Catalysed by glycine C-acetyltransferase: kbl (C2E16_20190).
  Glycine <=> L-Threonine. L-Threonine <=> Glycine + Acetaldehyde (R00751, EC 4.1.2.48). Catalysed by threonine aldolase: C2E16_07410.
  L-Threonine <=> L-2-Amino-3-oxobutanoic acid. L-Threonine + NAD+ <=> L-2-Amino-3-oxobutanoic acid + NADH + H+ (R01465, EC 1.1.1.103). Catalysed by threonine 3-dehydrogenase: C2E16_20185.
  Ammonia <=> Hydroxylamine. Ammonia + NAD+ + H2O <=> Hydroxylamine + NADH + H+ (R00143, EC 1.7.99.1). Catalysed by hydroxylamine reductase: C2E16_07425.
  Carbamoyl phosphate + Oxamate <=> Oxalureate. Carbamoyl phosphate + Oxamate <=> Orthophosphate + Oxalureate (R02937, EC 2.1.3.5). Catalysed by oxamate carbamoyltransferase: C2E16_04915.
  Pyruvate <=> (S)-Lactate. (S)-Lactate + 2 Ferricytochrome c <=> Pyruvate + 2 Ferrocytochrome c + 2 H+ (R00196, EC 1.1.2.3). Catalysed by L-lactate dehydrogenase (cytochrome): lldD (C2E16_00470).
  Acetate <=> Acetyl adenylate. ATP + Acetate <=> Diphosphate + Acetyl adenylate (R00316, EC 6.2.1.1). Catalysed by acetyl-CoA synthetase: acs.
  Acetyl adenylate <=> Acetyl-CoA. Acetyl adenylate + CoA <=> AMP + Acetyl-CoA (R00236, EC 6.2.1.1). Catalysed by acetyl-CoA synthetase: acs.
  Acetaldehyde <=> Acetate. Acetaldehyde + NADP+ + H2O <=> Acetate + NADPH + H+ (R00711, EC 1.2.1.-). Catalysed by aldehyde dehydrogenase: C2E16_09190.
  Methylphosphonate <=> alpha-D-Ribose 1-methylphosphonate 5-triphosphate. ATP + Methylphosphonate <=> alpha-D-Ribose 1-methylphosphonate 5-triphosphate + Adenine (R10185, EC 2.7.8.37). Catalysed by alpha-D-ribose 1-methylphosphonate 5-triphosphate synthase subunit PhnH: phnH (C2E16_13360).
  Methylglyoxal <=> Pyruvate. Methylglyoxal + NAD+ + H2O <=> Pyruvate + NADH + H+ (R00203, EC 1.2.1.22). Catalysed by lactaldehyde dehydrogenase / glycolaldehyde dehydrogenase: C2E16_10655.
  Acetyl phosphate <=> Acetate. Acetyl phosphate + H2O <=> Acetate + Orthophosphate (R00317, EC 3.6.1.7). Catalysed by acylphosphatase: C2E16_07790.
  Pyruvate <=> Acetyl-CoA. Pyruvate + CoA + NAD+ <=> Acetyl-CoA + CO2 + NADH + H+ (R00209, EC 1.2.1.104). Catalysed by pyruvate dehydrogenase E1 component: aceE (C2E16_04365); dihydrolipoyl dehydrogenase: lpdA; pyruvate dehydrogenase E2 component (dihydrolipoyllysine-residue acetyltransferase): aceF (C2E16_04370).
  Pyruvate <=> Acetyl-CoA. Acetyl-CoA + Formate <=> CoA + Pyruvate (R00212, EC 2.3.1.54). Catalysed by formate C-acetyltransferase: pflB (C2E16_07515).
  Pyruvate <=> (R)-Lactate. (R)-Lactate + NAD+ <=> Pyruvate + NADH + H+ (R00704, EC 1.1.1.28). Catalysed by D-lactate dehydrogenase (quinone): C2E16_06955; D-lactate dehydrogenase: C2E16_10820.
  Pyruvate <=> L-Cysteine. L-Cysteine + H2O <=> Hydrogen sulfide + Pyruvate + Ammonia (R00782, EC 4.4.1.13, 4.4.1.28). Catalysed by cysteine-S-conjugate beta-lyase: C2E16_17710; cysteine-S-conjugate beta-lyase: C2E16_12575; L-cysteine desulfidase: C2E16_05775.
  L-Cystine <=> Thiocysteine. L-Cystine + H2O <=> Pyruvate + Ammonia + Thiocysteine (R02408, EC 4.4.1.13). Catalysed by cysteine-S-conjugate beta-lyase: C2E16_17710; cysteine-S-conjugate beta-lyase: C2E16_12575.
  L-Cysteate <=> 3-Sulfopyruvate. L-Cysteate + 2-Oxoglutarate <=> 3-Sulfopyruvate + L-Glutamate (R02433, EC 2.6.1.1). Catalysed by aspartate aminotransferase: C2E16_07625.
  D-Alanine <=> D-Alanyl-D-alanine. ATP + 2 D-Alanine <=> ADP + Orthophosphate + D-Alanyl-D-alanine (R01150, EC 6.3.2.4). Catalysed by D-alanine-D-alanine ligase: ddl (C2E16_04255).
  Pyruvate <=> Mercaptopyruvate. Mercaptopyruvate + Thioredoxin <=> Hydrogen sulfide + Pyruvate + Thioredoxin disulfide (R03105, EC 2.8.1.2). Catalysed by thiosulfate/3-mercaptopyruvate sulfurtransferase: C2E16_15650.
  L-Cysteine <=> D-Cysteine (R00903, EC 5.1.1.10). Catalysed by amino-acid racemase: C2E16_15745.
  D-Cysteine <=> Pyruvate. D-Cysteine + H2O <=> Hydrogen sulfide + Ammonia + Pyruvate (R01874, EC 4.4.1.15). Catalysed by D-cysteine desulfhydrase: C2E16_12835.
  Pyruvate <=> Acetate. Pyruvate + Ubiquinone + H2O <=> Acetate + Ubiquinol + CO2 (R03145, EC 1.2.5.1). Catalysed by pyruvate dehydrogenase (quinone): C2E16_07415, C2E16_13380.
  3-Sulfinylpyruvate <=> 3-Sulfino-L-alanine. 3-Sulfino-L-alanine + 2-Oxoglutarate <=> 3-Sulfinylpyruvate + L-Glutamate (R02619, EC 2.6.1.1). Catalysed by aspartate aminotransferase: C2E16_07625.
  L-Cysteine + [Enzyme]-cysteine <=> [Enzyme]-S-sulfanylcysteine. [Enzyme]-cysteine + L-Cysteine <=> [Enzyme]-S-sulfanylcysteine + L-Alanine (R07460, EC 2.8.1.7). Catalysed by cysteine desulfurase: C2E16_15695.
  Pyruvate <=> (R)-Lactate. (R)-Lactate + Quinone <=> Pyruvate + Hydroquinone (R11591, EC 1.1.5.12). Catalysed by D-lactate dehydrogenase (quinone): C2E16_06955.
  Mercaptopyruvate <=> L-Cysteine. L-Cysteine + 2-Oxoglutarate <=> Mercaptopyruvate + Glutamate (R00896, EC 2.6.1.1). Catalysed by aspartate aminotransferase: C2E16_07625.
  Phosphoenolpyruvate <=> Pyruvate. Nucleoside triphosphate + Pyruvate <=> NDP + Phosphoenolpyruvate (R02320, EC 2.7.1.40). Catalysed by pyruvate kinase: pyk.
  Oxaloacetate <=> L-Aspartate. L-Aspartate + H2O + Oxygen <=> Oxaloacetate + Ammonia + Hydrogen peroxide (R00357, EC 1.4.3.16). Catalysed by L-aspartate oxidase: C2E16_15855.
  2-Oxoglutarate <=> Succinyl-CoA. 2-Oxoglutarate + CoA + NAD+ <=> Succinyl-CoA + CO2 + NADH + H+ (R08549, EC 1.2.1.105). Catalysed by 2-oxoglutarate dehydrogenase E1 component: C2E16_06535; dihydrolipoyl dehydrogenase: lpdA; 2-oxoglutarate dehydrogenase E2 component (dihydrolipoamide succinyltransferase): C2E16_06540.
  D-Glutamate <=> D-Glutamine. D-Glutamine + H2O <=> D-Glutamate + Ammonia (R01579, EC 3.5.1.2). Catalysed by glutaminase: C2E16_10295.
  L-Glutamine <=> D-Glutamine (R00579, EC 5.1.1.10). Catalysed by amino-acid racemase: C2E16_15745.
  Long-chain acyl-[acyl-carrier protein] <=> 5'-Methylthioadenosine. Acyl-[acyl-carrier protein] + S-Adenosyl-L-methionine <=> Acyl-carrier protein + 5'-Methylthioadenosine + N-Acyl-L-homoserine lactone (R08940, EC 2.3.1.184). Catalysed by acyl homoserine lactone synthase: C2E16_07895; acyl homoserine lactone synthase: C2E16_17485.
  2-Methylprop-2-enoyl-CoA <=> (S)-3-Hydroxyisobutyryl-CoA. 2-Methylprop-2-enoyl-CoA + H2O <=> (S)-3-Hydroxyisobutyryl-CoA (R04224, EC 4.2.1.17). Catalysed by 3-hydroxyacyl-CoA dehydrogenase / enoyl-CoA hydratase / 3-hydroxybutyryl-CoA epimerase: fadJ; 3-hydroxyacyl-CoA dehydrogenase / enoyl-CoA hydratase / 3-hydroxybutyryl-CoA epimerase / enoyl-CoA isomerase: C2E16_19480.
  (S)-3-Hydroxyisobutyrate <=> (S)-Methylmalonate semialdehyde. (S)-3-Hydroxyisobutyrate + NAD+ <=> (S)-Methylmalonate semialdehyde + NADH + H+ (R05066, EC 1.1.1.31). Catalysed by 3-hydroxyisobutyrate dehydrogenase: C2E16_10520.
  (S)-Methylmalonate semialdehyde <=> Propanoyl-CoA. (S)-Methylmalonate semialdehyde + CoA + NAD+ <=> Propanoyl-CoA + CO2 + NADH + H+ (R00935, EC 1.2.1.27). Catalysed by malonate-semialdehyde dehydrogenase (acetylating) / methylmalonate-semialdehyde dehydrogenase: mmsA.
  (S)-Methylmalonate semialdehyde <=> L-3-Aminoisobutanoate. L-3-Aminoisobutanoate + 2-Oxoglutarate <=> (S)-Methylmalonate semialdehyde + L-Glutamate (R04188, EC 2.6.1.22). Catalysed by 4-aminobutyrate aminotransferase / (S)-3-amino-2-methylpropionate transaminase / 5-aminovalerate transaminase: gabT.
  (9Z,12Z,15Z)-Octadecatrienoic acid <=> Phosphatidylcholine. Phosphatidylcholine + H2O <=> 1-Acyl-sn-glycero-3-phosphocholine + (9Z,12Z,15Z)-Octadecatrienoic acid (R07859, EC 3.1.1.4). Catalysed by phospholipase A1/A2: C2E16_19610.
